Eubacterium_hallii_DSM_3353_SEED_model (Waschina/gapseqEval), a genome-scale metabolic model of Anaerobutyricum hallii DSM 3353: subsystems with one or two reactions
The model file names no subsystems; reactions are grouped by the subsystem or pathway that their identifiers have in BiGG, VMH, KEGG or MetaCyc, so a group may be only a fragment of its pathway.

methylglyoxal degradation VI
- NAD + (R)-1,2-Propanediol ⇌ NADH + H+ + D-Lactaldehyde in the cytosol_0. Propane 1 2 diol NAD plus oxidoreductase (EC 1.1.1.77), encoded by fig|411469.11.peg.3189.

Sphingolipid metabolism
- H2O + LacCer ⇌ Galactose + Glucocerebroside in the cytosol_0. beta-D-Galactosyl-1,4-beta-D-glucosylceramide galactohydrolase (EC 3.2.1.23), encoded by fig|411469.11.peg.1587.
- H2O + LacCer ⇌ beta D-Galactose + Glucocerebroside in the cytosol_0. beta-D-Galactosyl-1,4-beta-D-glucosylceramide galactohydrolase (EC 3.2.1.23), encoded by fig|411469.11.peg.1587.

S-adenosyl-L-methionine cycle I
- S-Ribosylhomocysteine → Homocysteine + 4-5-dihydroxy-2-3-pentanedione in the cytosol_0. S ribosylhomocysteine lyase (EC 4.4.1.21), encoded by fig|411469.11.peg.562.

superpathway of purines degradation in plants
- H2O + H+ + Guanosine ⇌ NH3 + Xanthosine in the cytosol_0. Guanosine aminohydrolase (EC 3.5.4.15), encoded by fig|411469.11.peg.2545.

Ethylbenzene degradation
- H2O + 2-Hydroxy-6-oxo-octa-2,4-dienoate ⇌ H+ + Propionate + Oxopent-4-enoate in the cytosol_0. 2-Hydroxy-6-oxo-octa-2,4-dienoate acylhydrolase (EC 3.7.1.-), encoded by fig|411469.11.peg.2929.

(aminomethyl)phosphonate degradation
- H2O + PPi → 2 Phosphate + H+ in the cytosol_0. diphosphate phosphohydrolase (EC 3.6.1.1), encoded by fig|411469.11.peg.2976.

Phosphonate and phosphinate metabolism
- CTP + Ciliatine ⇌ PPi + H+ + CMPciliatine in the cytosol_0. CTP:ethanolamine-phosphate cytidylyltransferase (EC 2.7.7.14), encoded by fig|411469.11.peg.3131.

pyruvate fermentation to opines
- H2O + NAD + beta-Alanopine ⇌ NADH + Pyruvate + H+ + beta-Alanine in the cytosol_0. N D 1 carboxyethyl beta alanine NAD plus oxidoreductase beta alanine forming (EC 1.5.1.26), encoded by fig|411469.11.peg.2035.

Fatty Acid Degradation
- 2 Acetyl-CoA ⇌ CoA + Acetoacetyl-CoA in the cytosol_0. Acetyl-CoA:acetyl-CoA C-acetyltransferase (EC 2.3.1.9), encoded by fig|411469.11.peg.3190 or fig|411469.11.peg.3190.
- NAD + 1-Alcohol ⇌ NADH + H+ + RCHO in the cytosol_0. primary_alcohol:NAD+ oxidoreductase (EC 1.1.1.1, 1.1.1.71), encoded by fig|411469.11.peg.2755.

L-proline biosynthesis II (from arginine)
- H2O + 2 H+ + Citrulline ⇌ CO2 + NH3 + Ornithine in the cytosol_0. L-Citrulline N5-carbamoyldihydrolase (EC 3.5.1.20), encoded by fig|411469.11.peg.1632 or fig|411469.11.peg.3168.

Sulfur metabolism
- APS + FADH2 → FAD + AMP + 2 H+ + Sulfite in the cytosol_0. AMP sulfite acceptor oxidoreductase adenosine 5 phosphosulfate forming (EC 1.8.99.2), encoded by fig|411469.11.peg.93 and fig|411469.11.peg.92.
- 3 NADPH + 3 H+ + Sulfite → 3 NADP + 3 H2O + H2S in the cytosol_0. hydrogen-sulfide:NADP+ oxidoreductase (EC 1.8.1.2, 1.8.2.2), encoded by unknown gene.

fructan biosynthesis
- 2 Sucrose ⇌ D-Glucose + 1F-beta-D-Fructosylsucrose in the cytosol_0. sucrose sucrose 1 beta D fructosyltransferase (EC 2.4.1.99), encoded by fig|411469.11.peg.2764.

glycerol degradation I
- Glycerol [cytosol_0] ⇌ Glycerol [extracellular_0]. glycerol transport in/out via diffusion reversible, encoded by fig|411469.11.peg.2205 or fig|411469.11.peg.3143.

citrate lyase activation
- ATP + Dephospho-CoA ⇌ Adenine + 2'-(5''-triphosphoribosyl)-3'-dephospho-CoA in the cytosol_0. ATP 3 dephospho CoA 5 triphosphoribosyltransferase (EC 2.4.2.52, 2.7.8.25), encoded by fig|411469.11.peg.247.

Clavulanic acid biosynthesis
- L-Arginine + Glyceraldehyde3-phosphate ⇌ Phosphate + H+ + L-N2-(2-Carboxyethyl)arginine in the cytosol_0. rxn03762 (EC 2.5.1.66), encoded by fig|411469.11.peg.998.

acetyl-CoA fermentation to butanoate II
- NADP + 3-Hydroxybutanoyl-CoA ⇌ NADPH + 2 H+ + Acetoacetyl-CoA in the cytosol_0. (S)-3-Hydroxybutanoyl-CoA:NADP+ oxidoreductase (EC 1.1.1.157, 1.1.1.36), encoded by fig|411469.11.peg.3192.

Ether lipid metabolism
- CMP + 2 H+ + Plasmenylethanolamine ⇌ CDPethanolamine + 1-Alkenyl-2-acylglycerol in the cytosol_0. rxn07261 (EC 2.7.8.1), encoded by fig|411469.11.peg.930.
- CDPethanolamine + 1-Alkyl-2-acylglycerol ⇌ CMP + 2 H+ + 1-Alkyl-2-acylglycerophosphoethanolamine in the cytosol_0. CDPethanolamine 1 alkyl 2 acylglycerol ethanolaminephosphotransferase (EC 2.7.8.1), encoded by fig|411469.11.peg.930.

succinoglycan biosynthesis
- UDP-galactose + Undecaprenylphosphate ⇌ UMP + alpha-D-Galactosyl-diphosphoundecaprenol in the cytosol_0. UDP galactose:undecaprenyl-phosphate galactose phosphotransferase (EC 2.7.8.6), encoded by fig|411469.11.peg.299 or fig|411469.11.peg.2127.

Aminobenzoate degradation
- H2O + Dihydrophloroglucinol ⇌ H+ + 3-Hydroxy-5-oxohexanoate in the cytosol_0. rxn07622 (EC 3.7.1.-), encoded by fig|411469.11.peg.2929.

Indole alkaloid biosynthesis
- S-Adenosyl-L-methionine + 16-Methoxy-2,3-dihydro-3-hydroxytabersonine ⇌ S-Adenosyl-homocysteine + H+ + Deacetoxyvindoline in the cytosol_0. S Adenosyl L methionine 16 methoxy 2 3 dihydro 3 hydroxytabersonine N methyltransferase (EC 2.1.1.99), encoded by fig|411469.11.peg.1001.

DDT degradation
- H2O + 6-Oxo-2-hydroxy-7-(4'-chlorophenyl)-3,8,8-trichloroocta-2E,4E,7E- trienoate ⇌ H+ + 2-(4'-Chlorophenyl)-3,3-dichloropropenoate + 2-Hydroxy-3-chloropenta-2,4-dienoate in the cytosol_0. rxn06905 (EC 3.7.1.-), encoded by fig|411469.11.peg.2929.

superpathway of chorismate metabolism
- H2O + GTP → Formate + H+ + 7,8-Dihydroneopterin 3'-triphosphate in the cytosol_0. GTP 7,8-8,9-dihydrolase (EC 3.5.4.16), encoded by fig|411469.11.peg.3146.
- 1-4-Dihydroxy-2-naphthoate + Farnesylfarnesylgeraniol → 2-Demethylmenaquinol 8 + PPi + CO2 in the cytosol_0. 1,4-dihydroxy-2-naphthoate octaprenyltransferase (EC 2.5.1.74), encoded by unknown gene.

Chloroalkane and chloroalkene degradation
- NAD + trans-3-Chloro-2-propene-1-ol ⇌ NADH + H+ + 3-Chloroallyl aldehyde in the cytosol_0. trans-3-Chloro-2-propene-1-ol:NAD+ oxidoreductase (EC 1.1.1.1), encoded by fig|411469.11.peg.2755.
- NAD + cis-3-Chloro-2-propene-1-ol ⇌ NADH + H+ + cis-3-Chloroallyl aldehyde in the cytosol_0. cis-3-Chloro-2-propene-1-ol:NAD+ oxidoreductase (EC 1.1.1.1), encoded by fig|411469.11.peg.2755.

Nitrogen metabolism
- H2O + NAD + NH3 ⇌ NADH + 2 H+ + Hydroxylamine in the cytosol_0. ammonia NAD plus oxidoreductase (EC 1.7.1.10, 1.7.99.1), encoded by fig|411469.11.peg.371.

Flavone and flavonol biosynthesis
- S-Adenosyl-L-methionine + Apigenin ⇌ S-Adenosyl-homocysteine + H+ + Acacetin in the cytosol_0. S Adenosyl L methionine 5 7 4 trihydroxyflavone 4 O methyltransferase (EC 2.1.1.75), encoded by fig|411469.11.peg.3010.

Butanoate metabolism
- ACTN ⇌ (S)-Acetoin in the cytosol_0. Acetoin racemase (EC 5.1.2.4), encoded by fig|411469.11.peg.975.
- ATP + CoA + Acetoacetate → PPi + AMP + H+ + Acetoacetyl-CoA in the cytosol_0. Acetoacetate:CoA ligase (AMP-forming) (EC 6.2.1.16), encoded by (fig|411469.11.peg.2114 or fig|411469.11.peg.1244 or fig|411469.11.peg.2958) and unknown gene.

rubber biosynthesis
- Isopentenyldiphosphate + Farnesyldiphosphate → PPi + H+ + trans,trans,cis-Geranylgeranyl diphosphate in the cytosol_0. Farnesyl diphosphate Isopentenyl diphosphate farnesyl cistransferase (EC 2.5.1.-), encoded by fig|411469.11.peg.2023.

sophoraflavanone G biosynthesis
- DMAPP + Leachianone G ⇌ PPi + H+ + Sophoraflavanone G in the cytosol_0. dimethylallyl-diphosphate:leachianone-G 2''-dimethylallyltransferase (EC 2.5.1.71), encoded by fig|411469.11.peg.1307.

Polyketide sugar unit biosynthesis
- dTDP-4-oxo-2,6-dideoxy-D-glucose ⇌ dTDP-4-oxo-2,6-dideoxy-L-mannose in the cytosol_0. dTDP-4-oxo-2,6-dideoxy-D-glucose 3,5-epimerase (EC 5.1.3.-), encoded by fig|411469.11.peg.761.

galactitol degradation
- NAD + Galactitol 1-phosphate ⇌ NADH + L-Tagatose 6-phosphate in the cytosol_0. galactitol-1-phosphate:NAD+ oxidoreductase (EC 1.1.1.251), encoded by fig|411469.11.peg.3043.

glycerol degradation V
- Phosphoenolpyruvate + Glycerone ⇌ Pyruvate + Glycerone-phosphate in the cytosol_0. Phosphoenolpyruvate:glycerone phosphotransferase (EC 2.7.1.121), encoded by fig|411469.11.peg.2698 or fig|411469.11.peg.2698 or (fig|411469.11.peg.2696 or fig|411469.11.peg.1848) or (fig|411469.11.peg.1847 or fig|411469.11.peg.2697).

Tryptophan metabolism
- H2O + NADP + 5-(2'-Formylethyl)-4,6-dihydroxypicolinate ⇌ NADPH + 2 H+ + 5-(2'-Carboxyethyl)-4,6-dihydroxypicolinate in the cytosol_0. rxn03366 (EC 1.2.1.-), encoded by fig|411469.11.peg.276.
- H2O + NAD + 5-(2'-Formylethyl)-4,6-dihydroxypicolinate ⇌ NADH + 2 H+ + 5-(2'-Carboxyethyl)-4,6-dihydroxypicolinate in the cytosol_0. rxn03365 (EC 1.2.1.-), encoded by fig|411469.11.peg.276.

superpathway of phospholipid biosynthesis II (plants)
- CTP + N-Methylethanolamine phosphate ⇌ PPi + CDP-N-methylethanolamine in the cytosol_0. CTP:N-methylethanolamine-phosphate cytidylyltransferase (EC 2.7.7.57), encoded by fig|411469.11.peg.1509.

ATP biosynthesis
- ADP [cytosol_0] + Phosphate [cytosol_0] + 4 H+ [extracellular_0] ⇌ H2O [cytosol_0] + ATP [cytosol_0] + 3 H+ [cytosol_0]. F1 ATPase (EC 3.6.3.14, 7.1.2.2), encoded by unknown genes and (fig|411469.11.peg.1551 or fig|411469.11.peg.864) and unknown genes and fig|411469.11.peg.1553 and (fig|411469.11.peg.1552 or fig|411469.11.peg.865) and fig|411469.11.peg.862 and (fig|411469.11.peg.1550 or fig|411469.11.peg.863).

D-Alanine metabolism
- L-Alanine ⇌ D-Alanine in the cytosol_0. alanine racemase (EC 5.1.1.1), encoded by fig|411469.11.peg.2717.
- 2 D-Alanine + ATP → ADP + H+ + Phosphate + Ala-Ala in the cytosol_0. D-AlanineD-Alanine ligase (ADP-forming) (EC 6.3.2.4), encoded by unknown gene.

Dioxin degradation
- H2O + 2-Hydroxy-6-oxo-(2'-aminophenyl)-hexa-2,4-dienoate ⇌ H+ + Anthranilate + Oxopent-4-enoate in the cytosol_0. 2-Hydroxy-6-oxo-(2'-aminophenyl)-hexa-2,4-dienoate benzoylhydrolase (EC 3.7.1.-, 3.7.1.13), encoded by fig|411469.11.peg.2929.

Caprolactam degradation
- H2O + O2 + Cyclohexanamine ⇌ NH3 + H2O2 + Cyclohexanone in the cytosol_0. Cyclohexylamine:oxygen oxidoreductase (deaminating) (EC 1.4.3.12), encoded by fig|411469.11.peg.1195.

Lipopolysaccharide biosynthesis
- CTP + KDO → PPi + H+ + CMP-KDO in the cytosol_0. CTP:3-deoxy-D-manno-octulosonate cytidylyltransferase (EC 2.7.7.38), encoded by fig|411469.11.peg.2024.

aerobic respiration I (cytochrome c)
- NADH + H+ + Ubiquinone-8 → NAD + Ubiquinol-8 in the cytosol_0. dihydronicotinamide adenine dinucleotide coenzyme Q reductase (EC 1.6.5.2, 1.6.5.3, 1.6.5.9), encoded by fig|411469.11.peg.1672 or fig|411469.11.peg.2524.

lactose degradation II
- H2O + 3-Ketolactose ⇌ beta-D-Glucose + 3-Keto-beta-D-galactose in the cytosol_0. 3-Ketolactose galactohydrolase (EC 3.2.1.23), encoded by fig|411469.11.peg.1587.

Carotenoid biosynthesis
- Violaxanthin ⇌ Neoxanthin in the cytosol_0. violaxanthin-neoxanthin isomerase (epoxide-opening) (EC 5.3.99.9), encoded by fig|411469.11.peg.1519.
- 9'-cis-Neoxanthin ⇌ 9-cis-Violaxanthin in the cytosol_0. violaxanthin neoxanthin isomerase epoxide opening (EC 5.3.99.9), encoded by fig|411469.11.peg.1519.

Cyanoamino acid metabolism
- (Z)-Phenylacetaldehyde oxime ⇌ H2O + Benzyl cyanide in the cytosol_0. (Z)-phenylacetaldehyde-oxime hydro-lyase (EC 4.99.1.7), encoded by fig|411469.11.peg.2717.

ophiobolin F biosynthesis
- Isopentenyldiphosphate + Geranylgeranyl diphosphate → PPi + H+ + pendp in the cytosol_0. geranylgeranyl diphosphate isopentenyl diphosphate transtransferase (EC 2.5.1.81), encoded by fig|411469.11.peg.1543.

phenylmercury acetate degradation
- NADP + Hg ⇌ NADPH + H+ + Hg2+ in the cytosol_0. Hg:NADP+ oxidoreductase (EC 1.16.1.1), encoded by fig|411469.11.peg.2741.

Selenocompound metabolism
- H2O + ATP + Selenide ⇌ Phosphate + AMP + 2 H+ + Selenophosphate in the cytosol_0. ATP:selenide, water phosphotransferase (EC 2.7.9.3), encoded by fig|411469.11.peg.2487.

Metabolism of xenobiotics by cytochrome P450
- NADH + H+ + Chloral hydrate ⇌ H2O + NAD + Trichloroethanol in the cytosol_0. Trichloroethanol:NAD+ oxidoreductase (EC 1.1.1.1), encoded by fig|411469.11.peg.2755.

Glycosphingolipid biosynthesis - ganglio series
- CMP-N-acetylneuraminate + GM3 ⇌ CMP + H+ + GD3 in the cytosol_0. CMP N acetylneuraminate alpha N acetylneuraminyl 2 3 beta D galactoside alpha 2 8 N acetylneuraminyltransferase (EC 2.4.99.8), encoded by fig|411469.11.peg.3075.
- H2O + GM1 ⇌ Galactose + GM2 in the cytosol_0. D Galactosyl N acetyl D galactosaminyl N acetylneuraminyl D galactosyl D glucosylceramide galactohydrolase (EC 3.2.1.23), encoded by fig|411469.11.peg.1587.

Zeatin biosynthesis
- ATP + DMAPP ⇌ PPi + H+ + Isopentenyl-ATP in the cytosol_0. 2-Isopentenyl-diphosphate:ATP delta2-isopentenyltransferase (EC 2.5.1.-, 2.5.1.112), encoded by fig|411469.11.peg.1761.
- ADP + DMAPP ⇌ PPi + H+ + Isopentenyl-ADP in the cytosol_0. 2-Isopentenyl-diphosphate:ADP delta2-isopentenyltransferase (EC 2.5.1.-, 2.5.1.112), encoded by fig|411469.11.peg.1761.

long-chain fatty acid activation
- ATP + CoA + ocdca ⇌ PPi + AMP + H+ + strcoa in the cytosol_0. acyl coenzyme A ligase (EC 6.2.1.3), encoded by fig|411469.11.peg.2114 or fig|411469.11.peg.2958 or fig|411469.11.peg.1244.
- ATP + CoA + Myristic acid → PPi + AMP + H+ + Myristoyl-CoA in the cytosol_0. acyl coenzyme A ligase (EC 6.2.1.3), encoded by fig|411469.11.peg.1244 or fig|411469.11.peg.2958 or fig|411469.11.peg.2114.

L-lysine biosynthesis V
- NADPH + H+ + N2-Acetyl-L-aminoadipyl-delta-phosphate → NADP + Phosphate + N2-Acetyl-L-aminoadipate semialdehyde in the cytosol_0. rxn04658 (EC 1.2.1.-), encoded by fig|411469.11.peg.276.

Sesquiterpenoid and triterpenoid biosynthesis
- Farnesyldiphosphate ⇌ PPi + H+ + alpha-Farnesene in the cytosol_0. 2E 6E farnesyl diphosphate lyase 3E 6E alpha farnesene forming (EC 4.2.3.46), encoded by fig|411469.11.peg.1594.

Drug metabolism - other enzymes
- PRPP + 5-FU ⇌ PPi + 5-Fluorouridine monophosphate in the cytosol_0. 5 fluorouridine monophosphate diphosphate phospho alpha D ribosyl transferase (EC 2.4.2.10), encoded by fig|411469.11.peg.1768.
- H2O + H+ + 5'-Deoxy-5-fluorocytidine ⇌ NH3 + Doxifluridine in the cytosol_0. 5'-deoxy-5-fluorocytidine aminohydrolase (EC 3.5.4.5), encoded by fig|411469.11.peg.584.

Tyrosine metabolism
- NAD + 3,4-Dihydroxyphenylethyleneglycol ⇌ NADH + H+ + 3,4-Dihydroxymandelaldehyde in the cytosol_0. 3,4-Dihydroxyphenylethyleneglycol:NAD+ oxidoreductase (EC 1.1.1.1), encoded by fig|411469.11.peg.2755.

sedoheptulose bisphosphate bypass
- ATP + Sedoheptulose7-phosphate ⇌ ADP + H+ + Sedoheptulose 1,7-bisphosphate in the cytosol_0. ATP:Sedoheptulose 7-phosphate 1-phosphotransferase (EC 2.7.1.11), encoded by fig|411469.11.peg.2360 or fig|411469.11.peg.972.

L-cysteine degradation III
- HCN + Mercaptopyruvate ⇌ Pyruvate + H+ + Thiocyanate in the cytosol_0. 3-mercaptopyruvate:cyanide sulfurtransferase (EC 2.8.1.2), encoded by fig|411469.11.peg.450.

Monoterpenoid biosynthesis
- H2O + Geranyldiphosphate ⇌ PPi + H+ + Linalool in the cytosol_0. geranyl-diphosphate diphosphate-lyase [(3R)-linalool-forming] (EC 4.2.3.26), encoded by fig|411469.11.peg.1318.

2'-deoxymugineic acid phytosiderophore biosynthesis
- 3 S-Adenosyl-L-methionine ⇌ 4 H+ + 3 5-Methylthioadenosine + Nicotianamine in the cytosol_0. S adenosyl L methionine S adenosyl L methionine 3 amino 3 carboxypropyltransferase (EC 2.5.1.43), encoded by fig|411469.11.peg.95 or fig|411469.11.peg.441.

poly(ribitol phosphate) wall teichoic acid biosynthesis I (B. subtilis)
- Undecaprenyl diphospho N-acetyl-glucosamine + UDP-N-acetyl-D-mannosamine → UDP + N-Acetyl-beta-D-mannosaminyl-1,4-N-acetyl-D- glucosaminyldiphosphoundecaprenol in the cytosol_0. UDP N acetyl D mannosamine N acetyl beta D glucosaminyldiphosphoundecaprenol beta 1 4 N acetylmannosaminyltransferase (EC 2.4.1.187), encoded by unknown gene.

L-leucine degradation I
- CoA + 4MOP + NAD → CO2 + NADH + Isovaleryl-CoA in the cytosol_0. 4 methyl 2 oxopentanoate NAD plus oxidoreductase CoA mehtylpropanoylating (EC 1.2.1.25), encoded by unknown gene.

superpathway of ergosterol biosynthesis I
- NADP + 2 PPi + H+ + Supraene → 2 Farnesyldiphosphate + NADPH in the cytosol_0. Squalene synthase (EC 2.5.1.21), encoded by unknown gene.

enterobacterial common antigen biosynthesis
- Undecaprenylphosphate + UDP-N-acetylglucosamine → UMP + Undecaprenyl diphospho N-acetyl-glucosamine in the cytosol_0. UDP N acetyl D glucosamine undecaprenyl phosphate N acetyl D glucosamine phosphotransferase (EC 2.7.8.33), encoded by unknown gene.

L-isoleucine degradation I
- NAD + CoA + 3MOP → 2-Methylbutyryl-CoA + NADH + CO2 in the cytosol_0. S 3 methyl 2 oxopentanoate NAD plus 2 oxidoreductase CoA methylbutanoylating (EC 1.2.1.-, 1.2.1.25), encoded by unknown gene.

trehalose biosynthesis I
- UDP + Trehalose 6-phosphate → D-glucose-6-phosphate + UDP-glucose in the cytosol_0. UDPglucose:D-glucose-6-phosphate 1-alpha-D-glucosyltransferase (EC 2.4.1.15), encoded by unknown gene.